Pathway: Nucleotide excision repair - Delftia sp. UGAL515B_04
KEGG pathway delu03420
Organism: Delftia sp. UGAL515B_04 (Prokaryotes > Bacteria > Betaproteobacteria > Delftia)
Derived from the reference map by orthology, which does not show that the pathway is active here.
Only part of this genome's gene assignments is listed here.
Class: Genetic Information Processing > Replication and repair

Genes
- uvrB (OK021_19315): excinuclease ABC subunit B [K03702]
